Pathway: Biosynthesis of cofactors - Gordonia sihwensis (part 2 of 2)
KEGG pathway gsi01240
Organism: Gordonia sihwensis (Prokaryotes > Bacteria > Actinomycetota > Gordonia)
Derived from the reference map by orthology, which does not show that the pathway is active here.

Menaquinone biosynthesis, chorismate (+ polyprenyl-PP) => menaquinol (module M00116, partly present):
9. Demethylmenaquinol => Menaquinol. Demethylmenaquinol + S-Adenosyl-L-methionine <=> Menaquinol + S-Adenosyl-L-homocysteine (R09736, EC 2.1.1.163). Catalysed by demethylmenaquinone methyltransferase / 2-methoxy-6-polyprenyl-1,4-benzoquinol methylase: P5P27_01795.

Cobalamin biosynthesis, cobyrinate a,c-diamide => cobalamin (module M00122, partly present):
1. Cob(II)yrinate a,c diamide => Adenosyl cobyrinate a,c diamide. 2 ATP + 2 Cob(II)yrinate a,c diamide + [Reduced NADPH---hemoprotein reductase] <=> 2 Triphosphate + 2 Adenosyl cobyrinate a,c diamide + [Oxidized NADPH---hemoprotein reductase] (R12184, EC 2.5.1.17). Catalysed by cob(I)alamin adenosyltransferase: P5P27_05910; cob(I)alamin adenosyltransferase: cobO (P5P27_07740).
2. Adenosyl cobyrinate a,c diamide => Adenosyl cobyrinate hexaamide. Adenosyl cobyrinate a,c diamide + 4 L-Glutamine + 4 ATP + 4 H2O <=> Adenosyl cobyrinate hexaamide + 4 L-Glutamate + 4 Orthophosphate + 4 ADP (R05225, EC 6.3.5.10). Catalysed by adenosylcobyric acid synthase: P5P27_07710.
3. Adenosyl cobyrinate hexaamide => Adenosyl cobinamide. ATP + Adenosyl cobyrinate hexaamide + (R)-1-Aminopropan-2-ol <=> ADP + Orthophosphate + Adenosyl cobinamide (R07302, EC 6.3.1.10). Catalysed by adenosylcobinamide-phosphate synthase: P5P27_11750.
4. Adenosyl cobinamide => Adenosyl cobinamide phosphate. Reaction R05221 or R06558. No gene is listed for this step.
Alternative to steps 3-4: Adenosyl cobyrinate hexaamide => Adenosyl cobinamide phosphate. Adenosyl cobyrinate hexaamide + D-1-Aminopropan-2-ol O-phosphate + ATP <=> Adenosyl cobinamide phosphate + ADP + Orthophosphate (R06529, EC 6.3.1.10). Catalysed by adenosylcobinamide-phosphate synthase: P5P27_11750.
5. Adenosyl cobinamide phosphate => Adenosine-GDP-cobinamide. Reaction R05222. No gene is listed for this step.
6. New starting compound: Dimethylbenzimidazole => N1-(5-Phospho-alpha-D-ribosyl)-5,6-dimethylbenzimidazole. Nicotinate D-ribonucleotide + Dimethylbenzimidazole <=> Nicotinate + N1-(5-Phospho-alpha-D-ribosyl)-5,6-dimethylbenzimidazole + H+ (R04148, EC 2.4.2.21). Catalysed by nicotinate-nucleotide--dimethylbenzimidazole phosphoribosyltransferase: cobT (P5P27_11535).
7. N1-(5-Phospho-alpha-D-ribosyl)-5,6-dimethylbenzimidazole => alpha-Ribazole. N1-(5-Phospho-alpha-D-ribosyl)-5,6-dimethylbenzimidazole + H2O <=> alpha-Ribazole + Orthophosphate (R04594, EC 3.1.3.73). Catalysed by ribonuclease H / adenosylcobalamin/alpha-ribazole phosphatase: P5P27_11720.
8. Adenosine-GDP-cobinamide + alpha-Ribazole => Cobamide coenzyme. Cobamide coenzyme + GMP <=> Adenosine-GDP-cobinamide + alpha-Ribazole (R05223, EC 2.7.8.26). Catalysed by adenosylcobinamide-GDP ribazoletransferase: P5P27_11540.

De novo pyrimidine biosynthesis, glutamine (+ PRPP) => UMP (module M00051, partly present):
1. L-Glutamine => Carbamoyl phosphate. 2 ATP + L-Glutamine + HCO3- + H2O <=> 2 ADP + Orthophosphate + L-Glutamate + Carbamoyl phosphate (R00575, EC 6.3.5.5). Catalysed by carbamoyl-phosphate synthase large subunit: carB (P5P27_08865); carbamoyl-phosphate synthase small subunit: carA (P5P27_08860).
2. Carbamoyl phosphate => N-Carbamoyl-L-aspartate. Carbamoyl phosphate + L-Aspartate <=> Orthophosphate + N-Carbamoyl-L-aspartate (R01397, EC 2.1.3.2). Catalysed by aspartate carbamoyltransferase catalytic subunit: P5P27_08845.
3. N-Carbamoyl-L-aspartate => (S)-Dihydroorotate. (S)-Dihydroorotate + H2O <=> N-Carbamoyl-L-aspartate (R01993, EC 3.5.2.3). Catalysed by dihydroorotase: P5P27_08850.
4. (S)-Dihydroorotate => Orotate. (S)-Dihydroorotate + Quinone <=> Orotate + Hydroquinone (R01868, EC 1.3.5.2). Catalysed by dihydroorotate dehydrogenase: P5P27_09325.
5. Orotate + 5-Phospho-alpha-D-ribose 1-diphosphate => Orotidine 5'-phosphate. Orotidine 5'-phosphate + Diphosphate <=> Orotate + 5-Phospho-alpha-D-ribose 1-diphosphate (R01870, EC 2.4.2.10). Catalysed by orotate phosphoribosyltransferase: pyrE (P5P27_16635).
6. Orotidine 5'-phosphate => UMP. Orotidine 5'-phosphate <=> UMP + CO2 (R00965, EC 4.1.1.23). Catalysed by orotidine-5'-phosphate decarboxylase: pyrF (P5P27_08870).

Thiamine biosynthesis, prokaryotes, AIR (+ DXP/glycine) => TMP/TPP (module M00895, partly present):
1. Sulfur-carrier protein => Adenylyl-[sulfur-carrier protein]. Reaction R07459. No gene is listed for this step.
2. Adenylyl-[sulfur-carrier protein] => Thiocarboxy-[sulfur-carrier protein]. Reaction R07461. No gene is listed for this step.
3. New starting compound: Glycine => Iminoglycine. Glycine + Oxygen <=> Iminoglycine + Hydrogen peroxide (R07463, EC 1.4.3.19). Catalysed by glycine oxidase: P5P27_00695.
4. 1-Deoxy-D-xylulose 5-phosphate + Iminoglycine + Thiocarboxy-[sulfur-carrier protein] => 2-[(2R,5Z)-2-Carboxy-4-methylthiazol-5(2H)-ylidene]ethyl phosphate. 1-Deoxy-D-xylulose 5-phosphate + Iminoglycine + Thiocarboxy-[sulfur-carrier protein] <=> 2-[(2R,5Z)-2-Carboxy-4-methylthiazol-5(2H)-ylidene]ethyl phosphate + Sulfur-carrier protein + 2 H2O (R10247, EC 2.8.1.10). Catalysed by thiazole synthase: P5P27_00705.
5. 2-[(2R,5Z)-2-Carboxy-4-methylthiazol-5(2H)-ylidene]ethyl phosphate => 2-(2-Carboxy-4-methylthiazol-5-yl)ethyl phosphate. Reaction R09977. No gene is listed for this step.
6. New starting compound: Aminoimidazole ribotide => 4-Amino-2-methyl-5-(phosphooxymethyl)pyrimidine. Aminoimidazole ribotide + S-Adenosyl-L-methionine <=> 4-Amino-2-methyl-5-(phosphooxymethyl)pyrimidine + 5'-Deoxyadenosine + L-Methionine + Formate + CO (R03472, EC 4.1.99.17). Catalysed by phosphomethylpyrimidine synthase: thiC (P5P27_17185).
7. 4-Amino-2-methyl-5-(phosphooxymethyl)pyrimidine => 4-Amino-5-hydroxymethyl-2-methylpyrimidine diphosphate. ATP + 4-Amino-2-methyl-5-(phosphooxymethyl)pyrimidine <=> ADP + 4-Amino-5-hydroxymethyl-2-methylpyrimidine diphosphate (R04509, EC 2.7.4.7). Catalysed by hydroxymethylpyrimidine/phosphomethylpyrimidine kinase: thiD (P5P27_17190).
8. 4-Amino-5-hydroxymethyl-2-methylpyrimidine diphosphate + 2-(2-Carboxy-4-methylthiazol-5-yl)ethyl phosphate => Thiamin monophosphate. 4-Amino-5-hydroxymethyl-2-methylpyrimidine diphosphate + 2-(2-Carboxy-4-methylthiazol-5-yl)ethyl phosphate <=> Thiamin monophosphate + Diphosphate + CO2 (R10712, EC 2.5.1.3). Catalysed by thiamine-phosphate pyrophosphorylase: thiE (P5P27_00690).
9. Thiamin monophosphate => Thiamin diphosphate. ATP + Thiamin monophosphate <=> ADP + Thiamin diphosphate (R00617, EC 2.7.4.16). Catalysed by thiamine-monophosphate kinase: thiL (P5P27_13265).

Pantothenate biosynthesis, valine/L-aspartate => pantothenate (module M00119, partly present):
1. L-Valine <=> 3-Methyl-2-oxobutanoic acid. L-Valine + 2-Oxoglutarate <=> 3-Methyl-2-oxobutanoic acid + L-Glutamate (R01214, EC 2.6.1.42). Catalysed by branched-chain amino acid aminotransferase: P5P27_11545.
2. 3-Methyl-2-oxobutanoic acid => 2-Dehydropantoate. 5,10-Methylenetetrahydrofolate + 3-Methyl-2-oxobutanoic acid + H2O <=> Tetrahydrofolate + 2-Dehydropantoate (R01226, EC 2.1.2.11). Catalysed by 3-methyl-2-oxobutanoate hydroxymethyltransferase: panB (P5P27_11690).
3. 2-Dehydropantoate => (R)-Pantoate. Reaction R02472. No gene is listed for this step.
4. New starting compound: L-Aspartate => beta-Alanine. L-Aspartate <=> beta-Alanine + CO2 (R00489, EC 4.1.1.11). Catalysed by aspartate 1-decarboxylase: P5P27_16410.
5. (R)-Pantoate + beta-Alanine => Pantothenate. ATP + (R)-Pantoate + beta-Alanine <=> AMP + Diphosphate + Pantothenate (R02473, EC 6.3.2.1). Catalysed by pantoate--beta-alanine ligase: panC (P5P27_16415).

Molybdenum cofactor biosynthesis, GTP => molybdenum cofactor (module M00880, partly present):
1. GTP => (8S)-3',8-Cyclo-7,8-dihydroguanosine 5'-triphosphate. GTP + S-Adenosyl-L-methionine + Reduced acceptor <=> (8S)-3',8-Cyclo-7,8-dihydroguanosine 5'-triphosphate + 5'-Deoxyadenosine + L-Methionine + Acceptor (R09394, EC 4.1.99.22). Catalysed by GTP 3',8-cyclase: moaA (P5P27_15020).
2. (8S)-3',8-Cyclo-7,8-dihydroguanosine 5'-triphosphate => Precursor Z. (8S)-3',8-Cyclo-7,8-dihydroguanosine 5'-triphosphate + H2O <=> Precursor Z + Diphosphate (R11372, EC 4.6.1.17). Catalysed by cyclic pyranopterin monophosphate synthase: moaC (P5P27_15000).
3. Precursor Z => Molybdopterin. Precursor Z + 2 Thiocarboxy-[sulfur-carrier protein] <=> Molybdopterin + 2 Sulfur-carrier protein (R09395, EC 2.8.1.12). Catalysed by molybdopterin synthase catalytic subunit: P5P27_15025.
4. Molybdopterin => Adenylated molybdopterin. Reaction R09726. No gene is listed for this step.
5. Adenylated molybdopterin => Molybdoenzyme molybdenum cofactor. Adenylated molybdopterin + Molybdate <=> Molybdoenzyme molybdenum cofactor + AMP + H2O (R09735, EC 2.10.1.1). Catalysed by molybdopterin molybdotransferase: P5P27_03260, P5P27_14995.

C1-unit interconversion, prokaryotes (module M00140, partly present):
1. Tetrahydrofolate => 5,10-Methylenetetrahydrofolate. 5,10-Methylenetetrahydrofolate + Glycine + H2O <=> Tetrahydrofolate + L-Serine (R00945, EC 2.1.2.1). Catalysed by glycine hydroxymethyltransferase: glyA (P5P27_04250), P5P27_05850.
2. 5,10-Methylenetetrahydrofolate <=> 5,10-Methenyltetrahydrofolate. 5,10-Methylenetetrahydrofolate + NADP+ <=> 5,10-Methenyltetrahydrofolate + NADPH (R01220, EC 1.5.1.5). Catalysed by methylenetetrahydrofolate dehydrogenase (NADP+) / methenyltetrahydrofolate cyclohydrolase: P5P27_05105.
3. 5,10-Methenyltetrahydrofolate <=> 10-Formyltetrahydrofolate. 5,10-Methenyltetrahydrofolate + H2O <=> 10-Formyltetrahydrofolate + H+ (R01655, EC 3.5.4.9). Catalysed by methylenetetrahydrofolate dehydrogenase (NADP+) / methenyltetrahydrofolate cyclohydrolase: P5P27_05105.
4. 10-Formyltetrahydrofolate => Tetrahydrofolate. Reaction R00943. No gene is listed for this step.

Further reactions:
Cobalt-sirohydrochlorin => Cobalt-factor III. Cobalt-sirohydrochlorin + S-Adenosyl-L-methionine <=> Cobalt-factor III + S-Adenosyl-L-homocysteine (R05808, EC 2.1.1.151). Catalysed by precorrin-2 C20-methyltransferase / precorrin-3B C17-methyltransferase: P5P27_09515.
Cobalt-precorrin 4 => Cobalt-precorrin 5A. Cobalt-precorrin 4 + S-Adenosyl-L-methionine <=> Cobalt-precorrin 5A + S-Adenosyl-L-homocysteine (R05810, EC 2.1.1.271). Catalysed by precorrin-4/cobalt-precorrin-4 C11-methyltransferase: cobM.
Cobalt-precorrin 6 => Cobalt-dihydro-precorrin 6. Cobalt-precorrin 6 + NADH + H+ <=> Cobalt-dihydro-precorrin 6 + NAD+ (R05812, EC 1.3.1.106). Catalysed by precorrin-6A/cobalt-precorrin-6A reductase: P5P27_09510.
Cobalt-dihydro-precorrin 6 => Cobalt-precorrin 7. Cobalt-dihydro-precorrin 6 + S-Adenosyl-L-methionine <=> Cobalt-precorrin 7 + S-Adenosyl-L-homocysteine + CO2 (R07774, EC 2.1.1.196). Catalysed by precorrin-6B C5,15-methyltransferase / cobalt-precorrin-6B C5,C15-methyltransferase: P5P27_09500.
Cobalt-precorrin 7 => Cobalt-precorrin 8. Cobalt-precorrin 7 + S-Adenosyl-L-methionine <=> Cobalt-precorrin 8 + S-Adenosyl-L-homocysteine (R07775, EC 2.1.1.289). Catalysed by precorrin-6B C5,15-methyltransferase / cobalt-precorrin-6B C5,C15-methyltransferase: P5P27_09500.
Cobalt-precorrin 8 <=> Cobyrinate (R05814, EC 5.4.99.60). Catalysed by precorrin-8X/cobalt-precorrin-8 methylmutase: P5P27_09520.
Cobyrinate => Cob(II)yrinate a,c diamide. Cobyrinate + 2 L-Glutamine + 2 ATP + 2 H2O <=> Cob(II)yrinate a,c diamide + 2 L-Glutamate + 2 ADP + 2 Orthophosphate (R05815, EC 6.3.5.11). Catalysed by cobyrinic acid a,c-diamide synthase: P5P27_07745.
3-Ketoglutaryl-[acp] methyl ester => 3-Hydroxyglutaryl-[acp] methyl ester. 3-Ketoglutaryl-[acp] methyl ester + NADPH + H+ <=> 3-Hydroxyglutaryl-[acp] methyl ester + NADP+ (R10116, EC 1.1.1.100). Catalysed by 3-oxoacyl-[acyl-carrier protein] reductase: P5P27_00550, fabG (P5P27_08270), P5P27_16320, fabG (P5P27_18575).
3-Ketopimeloyl-[acp] methyl ester => 3-Hydroxypimeloyl-[acp] methyl ester. 3-Ketopimeloyl-[acp] methyl ester + NADPH + H+ <=> 3-Hydroxypimeloyl-[acp] methyl ester + NADP+ (R10120, EC 1.1.1.100). Catalysed by 3-oxoacyl-[acyl-carrier protein] reductase: P5P27_00550, fabG, P5P27_16320.
2-Methoxy-6-all-trans-polyprenyl-1,4-benzoquinol => 5-Methoxy-2-methyl-3-(all-trans-polyprenyl)benzene-1,4-diol. S-Adenosyl-L-methionine + 2-Methoxy-6-all-trans-polyprenyl-1,4-benzoquinol <=> S-Adenosyl-L-homocysteine + 5-Methoxy-2-methyl-3-(all-trans-polyprenyl)benzene-1,4-diol (R09737, EC 2.1.1.201). Catalysed by demethylmenaquinone methyltransferase / 2-methoxy-6-polyprenyl-1,4-benzoquinol methylase: P5P27_01795.
L-Formylkynurenine => L-Kynurenine. L-Formylkynurenine + H2O <=> Formate + L-Kynurenine (R01959, EC 3.5.1.9). Catalysed by arylformamidase: P5P27_10845.
D-Fructose 6-phosphate => D-Mannose 6-phosphate. D-Mannose 6-phosphate <=> D-Fructose 6-phosphate (R00772, EC 5.3.1.8). Catalysed by mannose-6-phosphate isomerase: manA (P5P27_13720).
D-Mannose 1-phosphate => GDP-mannose. GTP + D-Mannose 1-phosphate <=> Diphosphate + GDP-mannose (R00885, EC 2.7.7.13). Catalysed by mannose-1-phosphate guanylyltransferase: P5P27_05615.
D-Glucose 1-phosphate => UDP-glucose. UTP + D-Glucose 1-phosphate <=> Diphosphate + UDP-glucose (R00289, EC 2.7.7.9). Catalysed by UTP--glucose-1-phosphate uridylyltransferase: P5P27_03255.
2-Oxo-3-hydroxy-4-phosphobutanoate <=> O-Phospho-4-hydroxy-L-threonine. O-Phospho-4-hydroxy-L-threonine + 2-Oxoglutarate <=> 2-Oxo-3-hydroxy-4-phosphobutanoate + L-Glutamate (R05085, EC 2.6.1.52). Catalysed by phosphoserine aminotransferase: serC (P5P27_02790).
Pyridoxine phosphate => Pyridoxal phosphate. Pyridoxine phosphate + Oxygen <=> Hydrogen peroxide + Pyridoxal phosphate (R00278, EC 1.4.3.5). Catalysed by pyridoxamine 5'-phosphate oxidase: pdxH (P5P27_02810).
Thiamin monophosphate => Thiamine. Thiamin monophosphate + H2O <=> Thiamine + Orthophosphate (R02135, EC 3.1.3.1). Catalysed by alkaline phosphatase: phoA.
(2S)-2-Phospholactate => (2S)-Lactyl-2-diphospho-5'-guanosine. (2S)-2-Phospholactate + GTP <=> (2S)-Lactyl-2-diphospho-5'-guanosine + Diphosphate (R09397, EC 2.7.7.68). Catalysed by 2-phospho-L-lactate/phosphoenolpyruvate guanylyltransferase: cofC (P5P27_13280).
(2S)-Lactyl-2-diphospho-5'-guanosine + 7,8-Didemethyl-8-hydroxy-5-deazariboflavin => Coenzyme F420-0. 7,8-Didemethyl-8-hydroxy-5-deazariboflavin + (2S)-Lactyl-2-diphospho-5'-guanosine <=> Coenzyme F420-0 + GMP (R09398, EC 2.7.8.28). Catalysed by LPPG:FO 2-phospho-L-lactate transferase: cofD (P5P27_13745).
3-Aminopropanal => beta-Alanine. 3-Aminopropanal + NAD+ + H2O <=> beta-Alanine + NADH + H+ (R00904, EC 1.2.1.3). Catalysed by aldehyde dehydrogenase (NAD+): P5P27_01375, P5P27_02135.
8-Amino-7-(carboxyamino)nonanoate => Dethiobiotin. 8-Amino-7-(carboxyamino)nonanoate + ATP <=> Dethiobiotin + ADP + Orthophosphate (R12934, EC 6.3.3.3). Catalysed by dethiobiotin synthetase: bioD.
D-Ribose 5-phosphate + D-Glyceraldehyde 3-phosphate + L-Glutamine => Pyridoxal phosphate. D-Ribose 5-phosphate + D-Glyceraldehyde 3-phosphate + L-Glutamine <=> Pyridoxal phosphate + L-Glutamate + 3 H2O + Orthophosphate (R10089, EC 4.3.3.6). Catalysed by pyridoxal 5'-phosphate synthase pdxS subunit: pdxS (P5P27_08660); pyridoxal 5'-phosphate synthase pdxT subunit: pdxT (P5P27_08690).
Chorismate => 4-Amino-4-deoxychorismate. Chorismate + L-Glutamine <=> 4-Amino-4-deoxychorismate + L-Glutamate (R01716, EC 2.6.1.85). Catalysed by para-aminobenzoate synthetase component II: P5P27_19385; para-aminobenzoate synthetase component I: P5P27_03450.
4-Amino-4-deoxychorismate => 4-Aminobenzoate. 4-Amino-4-deoxychorismate <=> 4-Aminobenzoate + Pyruvate (R05553, EC 4.1.3.38). Catalysed by 4-amino-4-deoxychorismate lyase: P5P27_15560.
Phylloquinone => Phylloquinol. Phylloquinone + NADH + H+ <=> Phylloquinol + NAD+ (R03816, EC 1.6.5.2). Catalysed by NAD(P)H dehydrogenase (quinone): P5P27_15990.
Heme => Heme O. Heme + H2O + trans,trans-Farnesyl diphosphate <=> Heme O + Diphosphate (R07411, EC 2.5.1.141). Catalysed by heme o synthase: P5P27_09045.
Heme O => Heme A. Heme O + H2O + 2 Acceptor <=> Heme A + 2 Reduced acceptor (R07412, EC 1.17.99.9). Catalysed by heme a synthase: P5P27_09075.
GTP => 7,8-Dihydroneopterin 3'-triphosphate. GTP + H2O <=> 7,8-Dihydroneopterin 3'-triphosphate + Formate (R00424, EC 3.5.4.16). Catalysed by GTP cyclohydrolase IA: folE.
4-Methyl-5-(2-phosphooxyethyl)thiazole + 4-Amino-5-hydroxymethyl-2-methylpyrimidine diphosphate => Thiamin monophosphate. 4-Amino-5-hydroxymethyl-2-methylpyrimidine diphosphate + 4-Methyl-5-(2-phosphooxyethyl)thiazole <=> Diphosphate + Thiamin monophosphate (R03223, EC 2.5.1.3). Catalysed by thiamine-phosphate pyrophosphorylase: thiE.
Menaquinone => Menaquinol. Menaquinone + H+ + NADH <=> Menaquinol + NAD+ (R02964, EC 1.6.5.2). Catalysed by NAD(P)H dehydrogenase (quinone): P5P27_15990.
NAD+ => NADP+. ATP + NAD+ <=> ADP + NADP+ (R00104, EC 2.7.1.23). Catalysed by NAD+ kinase: P5P27_10555.
Dihydrofolate <=> Folate. Dihydrofolate + NAD+ <=> Folate + NADH + H+ (R02235, EC 1.5.1.3). Catalysed by dihydrofolate reductase: P5P27_07915.
Folate => Tetrahydrofolate. Tetrahydrofolate + 2 NAD+ <=> Folate + 2 NADH + 2 H+ (R00937, EC 1.5.1.3). Catalysed by dihydrofolate reductase: P5P27_07915.
Tetrahydrofolate <=> THF-L-glutamate. ATP + Tetrahydrofolate + L-Glutamate <=> ADP + Orthophosphate + THF-L-glutamate (R00942, EC 6.3.2.17). Catalysed by dihydrofolate synthase / folylpolyglutamate synthase: P5P27_07350.
Folate => Tetrahydrofolate. Tetrahydrofolate + 2 NADP+ <=> Folate + 2 NADPH + 2 H+ (R00940, EC 1.5.1.3). Catalysed by dihydrofolate reductase: P5P27_07915.
Dihydrofolate <=> Folate. Dihydrofolate + NADP+ <=> Folate + NADPH + H+ (R02236, EC 1.5.1.3). Catalysed by dihydrofolate reductase: P5P27_07915.
4-Amino-5-hydroxymethyl-2-methylpyrimidine => 4-Amino-2-methyl-5-(phosphooxymethyl)pyrimidine. ATP + 4-Amino-5-hydroxymethyl-2-methylpyrimidine <=> ADP + 4-Amino-2-methyl-5-(phosphooxymethyl)pyrimidine (R03471, EC 2.7.1.49). Catalysed by hydroxymethylpyrimidine/phosphomethylpyrimidine kinase: thiD.
Enzyme N6-(dihydrolipoyl)lysine <=> Enzyme N6-(lipoyl)lysine. Enzyme N6-(dihydrolipoyl)lysine + NAD+ <=> Enzyme N6-(lipoyl)lysine + NADH + H+ (R07618, EC 1.8.1.4). Catalysed by dihydrolipoyl dehydrogenase: lpdA (P5P27_01060).
Pyridoxal <=> Pyridoxal phosphate. ATP + Pyridoxal <=> ADP + Pyridoxal phosphate (R00174, EC 2.7.1.35). Catalysed by pyridoxine kinase: P5P27_07005.
L-Methionine => S-Adenosyl-L-methionine. Orthophosphate + Diphosphate + S-Adenosyl-L-methionine <=> ATP + L-Methionine + H2O (R00177, EC 2.5.1.6). Catalysed by S-adenosylmethionine synthetase: metK (P5P27_08900).
Nicotinamide => Nicotinate. Nicotinamide + H2O <=> Nicotinate + Ammonia (R01268, EC 3.5.1.19). Catalysed by nicotinamidase/pyrazinamidase: P5P27_06010.
Nicotinate => Nicotinate D-ribonucleotide. Nicotinate D-ribonucleotide + Diphosphate + ADP + Orthophosphate <=> Nicotinate + 5-Phospho-alpha-D-ribose 1-diphosphate + ATP + H2O + H+ (R01724, EC 6.3.4.21). Catalysed by nicotinate phosphoribosyltransferase: P5P27_06015.
Cob(I)alamin => Cobamide coenzyme. ATP + Cob(I)alamin <=> Triphosphate + Cobamide coenzyme (R01492, EC 2.5.1.17). Catalysed by cob(I)alamin adenosyltransferase: P5P27_05910; cob(I)alamin adenosyltransferase: cobO.
Pyridoxine <=> Pyridoxine phosphate. ATP + Pyridoxine <=> ADP + Pyridoxine phosphate (R01909, EC 2.7.1.35). Catalysed by pyridoxine kinase: P5P27_07005.
L-Cysteine => [Enzyme]-S-sulfanylcysteine. [Enzyme]-cysteine + L-Cysteine <=> [Enzyme]-S-sulfanylcysteine + L-Alanine (R07460, EC 2.8.1.7). Catalysed by cysteine desulfurase: P5P27_13520.
Reduced FMN => Dimethylbenzimidazole. Reduced FMN + Oxygen <=> Dimethylbenzimidazole + D-Erythrose 4-phosphate + H2O (R09083, EC 1.13.11.79). Catalysed by 5,6-dimethylbenzimidazole synthase: bluB (P5P27_10020).
Octanoic acid => [Lipoyl-carrier protein E2]-N6-octanoyl-L-lysine. ATP + Octanoic acid + Lipoyl-carrier protein E2 <=> [Lipoyl-carrier protein E2]-N6-octanoyl-L-lysine + AMP + Diphosphate (R12429, EC 6.3.1.20). Catalysed by lipoate---protein ligase: P5P27_12840.
7,8-Dihydrobiopterin => Tetrahydrobiopterin. Tetrahydrobiopterin + NADP+ <=> 7,8-Dihydrobiopterin + NADPH + H+ (R11765, EC 1.5.1.3). Catalysed by dihydrofolate reductase: P5P27_07915.
THF-polyglutamate <=> THF-polyglutamate. ATP + THF-polyglutamate(n) + L-Glutamate <=> ADP + Orthophosphate + THF-polyglutamate(n+1) (R04241, EC 6.3.2.17). Catalysed by dihydrofolate synthase / folylpolyglutamate synthase: P5P27_07350.

Modules complete in this genome:
Tetrahydrofolate biosynthesis, GTP => THF (M00126)
Adenine ribonucleotide biosynthesis, IMP => ADP,ATP (M00049)
Pyrimidine ribonucleotide biosynthesis, UMP => UDP/UTP,CDP/CTP (M00052)
NAD biosynthesis, aspartate => quinolinate => NAD (M00115)
Coenzyme A biosynthesis, pantothenate => CoA (M00120)
Biotin biosynthesis, pimeloyl-ACP/CoA => biotin (M00123)
Siroheme biosynthesis, glutamyl-tRNA => siroheme (M00846)
Lipoic acid biosynthesis, plants and bacteria, octanoyl-ACP => dihydrolipoyl-E2/H (M00881)
Heme biosynthesis, bacteria, glutamyl-tRNA => coproporphyrin III => heme (M00926)
Pyridoxal phosphate biosynthesis, R5P + glyceraldehyde-3P + glutamine => pyridoxal-P (M00916)
